# C5-Branched dibasic acid metabolism - Lactococcus lactis subsp. cremoris NZ9000
KEGG pathway lln00660
Organism: Lactococcus lactis subsp. cremoris NZ9000 (Prokaryotes > Bacteria > Bacilli > Lactococcus)
Genes are placed on KEGG's reference pathway by orthology. The organism may not use every step.
Class: Metabolism > Carbohydrate metabolism

Reactions:
- (R)-2-Methylmalate <=> 2-Methylmaleate. (R)-2-Methylmalate <=> 2-Methylmaleate + H2O (R03896, EC 4.2.1.35). Catalysed by 3-isopropylmalate/(R)-2-methylmalate dehydratase large subunit: LLNZ_06625; 3-isopropylmalate/(R)-2-methylmalate dehydratase small subunit: leuD (LLNZ_06615).
- 2-Methylmaleate <=> D-erythro-3-Methylmalate. 2-Methylmaleate + H2O <=> D-erythro-3-Methylmalate (R03898, EC 4.2.1.35). Catalysed by 3-isopropylmalate/(R)-2-methylmalate dehydratase large subunit: LLNZ_06625; 3-isopropylmalate/(R)-2-methylmalate dehydratase small subunit: leuD.
- Pyruvate => (S)-2-Acetolactate. (S)-2-Acetolactate + CO2 <=> 2 Pyruvate (R00226, EC 2.2.1.6). Catalysed by acetolactate synthase I/II/III large subunit: LLNZ_06770, LLNZ_06600; acetolactate synthase I/III small subunit: ilvH (LLNZ_06595).
- (S)-2-Acetolactate => (R)-Acetoin. (S)-2-Acetolactate <=> (R)-Acetoin + CO2 (R02948, EC 4.1.1.5). Catalysed by acetolactate decarboxylase: LLNZ_07545, LLNZ_06580.
